Gut microbiome atlas model msp_0956: Methane metabolism
Organism: Fusobacterium sp. clos 1 1 (metagenomic species pangenome msp_0956)
5 reactions.
The model file names no subsystems; reactions are grouped by the subsystem or pathway that their identifiers have in BiGG, VMH, KEGG or MetaCyc, so a group may be only a fragment of its pathway.

reaction | equation | compartment | EC | gene rule | PMID
rxn04036: (R)-2-phospho-3-sulfolactate phosphohydrolase | H2O + (2R)-Phosphosulfolactate -> Phosphate + H+ + (2R)-3-Sulfolactate | cytosol | 3.1.3.71 | - | -
rxn07849 | H2O + Formylmethanofuran <-> Formate + Methanofuran | cytosol | 1.2.99.5 | - | -
rxn00545: ATP:D-fructose-6-phosphate 1-phosphotransferase | ATP + D-fructose-6-phosphate -> ADP + D-fructose-1,6-bisphosphate | cytosol | 2.7.1.11 | - | -
rxn00549: D-Fructose-1,6-bisphosphate 1-phosphohydrolase | H2O + D-fructose-1,6-bisphosphate -> Phosphate + H+ + D-fructose-6-phosphate | cytosol | 3.1.3.11 | - | -
rxn00786: D-Fructose-1,6-bisphosphate D-glyceraldehyde-3-phosphate-lyase | D-fructose-1,6-bisphosphate <-> Glycerone-phosphate + Glyceraldehyde3-phosphate | cytosol | 4.1.2.13 | - | -